Path2Models BMID000000141770: Retinol metabolism
Organism: Thermobispora bispora (strain ATCC 19993 / DSM 43833 / CBS 139.67 / JCM 10125 / NBRC 14880 / R51)
2 reactions and 2 genes.
The model assigns no subsystems; reactions are grouped by the KEGG pathway of their KEGG reaction, so a group may be only a fragment of its pathway. Arrows are two-way because the pipeline did not curate directions.

1. retinol:NAD+ oxidoreductase (MNXR4592_i), EC 1.1.1.1, 1.1.1.105
   H(+) + NADH(2-) + retinal <=> all-trans-retinol + NAD(+)  (intracellular)
   Genes: Tbis_2709 or Tbis_2878
   KEGG R02124

2. retinol: NADP+ oxidoreductase (MNXR4593_i), EC 1.1.1.-, 1.1.1.105, 1.1.1.300
   H(+) + retinal + NADPH <=> all-trans-retinol + NADP(+)  (intracellular)
   Genes: Tbis_2709 or Tbis_2878
   KEGG R08379